Histidine metabolism in Legionella pneumophila
Subsystem of 446.995 (emmamglass/PATHGENN), a genome-scale metabolic model of Legionella pneumophila. It holds 15 reactions and 19 genes.
The model file names no subsystems; reactions are grouped by the subsystem or pathway that their identifiers have in BiGG, VMH, KEGG or MetaCyc, so a group may be only a fragment of its pathway.
Identifiers like bxe:Bxe_A0172 are KEGG genes, often of other species, which seem to stand in for this genome's matching genes.

1. Imidazole acetaldehyde:NAD+ oxidoreductase, EC 1.2.1.3
   Imidazole acetaldehyde + H2O + NAD ⇌ 4-Imidazoleacetate + NADH + 2 H+  (cytosol)
   Genes: bxe:Bxe_A0172 or lpo:LPO_1336

2. 4,5-Dihydro-4-oxo-5-imidazolepropanoate hydro-lyase, EC 4.2.1.49
   4-Imidazolone-5-propanoate ⇌ H2O + Urocanate  (cytosol)
   Genes: lpf:lpl1330

3. Phosphoribosyladenosine Triphosphate:Pyrophosphate Phosphoribosyltransferase, EC 2.4.2.17
   ATP + PRPP → PPi + H+ + Phosphoribosyl-ATP  (cytosol)
   Genes: lpf:lpl1208

4. Phosphoribosyl-Atp Pyrophosphatase, EC 3.6.1.31
   Phosphoribosyl-ATP + H2O → PPi + Phosphoribosyl-AMP + 2 H+  (cytosol)
   Genes: vff:VITFI_CDS0187 or lpf:lpl1201

5. 1-(5-phospho-D-ribosyl)-AMP 1,6-hydrolase, EC 3.5.4.19
   H2O + Phosphoribosyl-AMP ⇌ phosphoribosylformiminoaicar-phosphate  (cytosol)
   Genes: vff:VITFI_CDS0187 or lpf:lpl1201

6. 1-(5-Phosphoribosyl)-5-[(5-Phosphoribosylamino)Methylideneamino]Imidazole-4-Carboxamide Ketol-Isomerase, EC 5.3.1.16
   phosphoribosylformiminoaicar-phosphate ⇌ phosphoribulosylformimino-AICAR-phosphate  (cytosol)
   Genes: lpf:lpl1203

7. GLUTAMIDOTRANS-RXN, EC 2.4.2.-, 4.1.3.-, 4.3.2.10
   phosphoribulosylformimino-AICAR-phosphate + L-Glutamine → D-erythro-imidazol-glycerol-phosphate + AICAR + L-Glutamate + H+  (cytosol)
   Genes: lpf:lpl1202 or lpu:LPE509_02462 or lpf:lpl1204 or lpn:lpg0750

8. N-Formimino-L-glutamate formiminohydrolase, EC 3.5.3.8
   Formamide + L-Glutamate → N-Formimino-L-glutamate + H2O  (cytosol)
   Genes: lpa:lpa_01097

9. 5-Amino-2-oxopentanoate:2-oxoglutarate aminotransferase, EC 2.6.1.9
   imidazole acetol-phosphate + L-Glutamate ⇌ L-histidinol-phosphate + 2-Oxoglutarate  (cytosol)
   Genes: lpf:lpl1206 or lpf:lpl1974

10. HISTIDPHOS-RXN, EC 3.1.3.15
   H2O + L-histidinol-phosphate → L-Histidinol + Phosphate  (cytosol)
   Genes: lpf:lpl1205

11. Histidinol dehydrogenase, EC 1.1.1.23
   NAD + L-Histidinol ⇌ NADH + H+ + L-Histidinal  (cytosol)
   Genes: lpn:lpg1199 or bcv:Bcav_2396

12. Histidinal dehydrogenase, EC 1.1.1.23
   L-Histidinal + H2O + NAD ⇌ NADH + 2 H+ + L-Histidine  (cytosol)
   Genes: lpn:lpg1199 or bcv:Bcav_2396

13. L-Histidine Ammonia-Lyase (Urocanate-Forming), EC 4.3.1.3
   L-Histidine → Urocanate + NH3  (cytosol)
   Genes: lpf:lpl1331

14. D-erythro-1-(Imidazol-4-yl)glycerol 3-phosphate hydro-lyase, EC 4.2.1.19
   D-erythro-imidazol-glycerol-phosphate → H2O + imidazole acetol-phosphate  (cytosol)
   Genes: lpf:lpl1205

15. 4-imidazolone-5-propanoate amidohydrolase, EC 3.5.2.7
   H2O + 4-Imidazolone-5-propanoate → N-Formimino-L-glutamate  (cytosol)
   Genes: lpf:lpl0748

Genes: vff:VITFI_CDS0187, lpf:lpl1201, lpa:lpa_01097, lpf:lpl1202, lpu:LPE509_02462, lpf:lpl1204, lpn:lpg0750, lpf:lpl1206, lpf:lpl1974, lpf:lpl1205, lpf:lpl1331, lpn:lpg1199, bcv:Bcav_2396, bxe:Bxe_A0172, lpo:LPO_1336, lpf:lpl1203, lpf:lpl1330, lpf:lpl1208, lpf:lpl0748